# Cardiolipin Biosynthesis CL(18:4(6Z,9Z,12Z,15Z)/16:0/20:3(11Z,14Z,17Z)/22:5(4Z,7Z,10Z,13Z,16Z)) (SMP0659702)

Organism: Rattus norvegicus
Category: Metabolite Pathway / Metabolic

## Description
Cardiolipin (CL) is an important component of the inner mitochondrial membrane where it constitutes about 20% of the total lipid composition. It is essential for the optimal function of numerous enzymes that are involved in mitochondrial energy metabolism (Wikipedia). Cardiolipin biosynthesis occurs mainly in the mitochondria, but there also exists an alternative synthesis route for CDP-diacylglycerol that takes place in the endoplasmic reticulum. This second route may supplement this pathway. All membrane-localized enzymes are coloured dark green in the image. First, dihydroxyacetone phosphate (or glycerone phosphate) from glycolysis is used by the cytosolic enzyme glycerol-3-phosphate dehydrogenase [NAD(+)] to synthesize sn-glycerol 3-phosphate. Second, the mitochondrial outer membrane enzyme glycerol-3-phosphate acyltransferase esterifies an acyl-group to the sn-1 position of sn-glycerol 3-phosphate to form 1-acyl-sn-glycerol 3-phosphate (lysophosphatidic acid or LPA). Third, the enzyme 1-acyl-sn-glycerol-3-phosphate acyltransferase converts LPA into phosphatidic acid (PA or 1,2-diacyl-sn-glycerol 3-phosphate) by esterifying an acyl-group to the sn-2 position of the glycerol backbone. PA is then transferred to the inner mitochondrial membrane to continue cardiolipin synthesis. Fourth, magnesium-dependent phosphatidate cytidylyltransferase catalyzes the conversion of PA into CDP-diacylglycerol. Fifth, CDP-diacylglycerol--glycerol-3-phosphate 3-phosphatidyltransferase synthesizes phosphatidylglycerophosphate (PGP). Sixth, phosphatidylglycerophosphatase and protein-tyrosine phosphatase dephosphorylates PGP to form phosphatidylglycerol (PG). Last, cardiolipin synthase catalyzes the synthesis of cardiolipin by transferring a phosphatidyl group from a second CDP-diacylglycerol to PG. It requires a divalent metal cation cofactor.

## References
PMID 15057822, PMID 22673903, PMID 15489334, PMID 15632090